883158.3 (emmamglass/ProbioticsAndWomensHealth): Phenylalanine metabolism
Organism: Prevotella micans F0438
6 reactions and 7 genes.
The model file names no subsystems; reactions are grouped by the subsystem or pathway that their identifiers have in BiGG, VMH, KEGG or MetaCyc, so a group may be only a fragment of its pathway.
The model names genes by KEGG entries, such as mdv:C5Q96_00430. These are probably homologs, not this organism's own genes.

- Phenylpyruvate + L-Glutamate <=> L-Phenylalanine + 2-Oxoglutarate in the cytosol. Phenylalanine Transaminase (EC 2.6.1.1, 2.6.1.5, 2.6.1.57), encoded by mdv:C5Q96_00430 or pdn:HMPREF9137_2312.
- Caffeoyl-CoA + S-Adenosyl-L-methionine <=> Feruloyl-CoA + S-Adenosyl-homocysteine + H+ in the cytosol. Caffeoyl-CoA O-methyltransferase (EC 2.1.1.104), encoded by pit:PIN17_A0739.
- 2-Phenylacetamide + H2O + H+ <=> PACT + NH3 in the cytosol. 2-phenylacetamide amidohydrolase (EC 3.5.1.4), encoded by lagg:B0E33_10030.
- ATP + CoA + PACT => Phenylacetyl-CoA + PPi + AMP + 2 H+ in the cytosol. Phenylacetate-Coa Ligase (EC 6.2.1.30), encoded by dba:Dbac_1405 or peo:AS203_11510.
- (5Z)-7-carboxy-3-oxohept-5-enoyl-CoA + CoA <=> 5-Carboxy-2-pentenoyl-CoA + Acetyl-CoA in the cytosol. 3-oxo-5,6-dehydrosuberyl-CoA thiolase (EC 2.3.1.16), encoded by aalg:AREALGSMS7_02917.
- 2-Oxepin-2(3H)-ylideneacetyl-CoA => 2-(1,2-Epoxy-1,2-dihydrophenyl)acetyl-CoA in the cytosol. 2-(1,2-Epoxy-1,2-Dihydrophenyl)Acetyl-Coa Isomerase (EC 5.3.3.18), encoded by aalg:AREALGSMS7_02917.